Tyrosine, Tryptophan, and Phenylalanine Metabolism in an organism or community that the file does not name
Subsystem of ModelinRefCondition_mgdg182_9_12_c (bgoli/cbmpy-dev), a genome-scale metabolic model of an organism or community that the file does not name. It holds 19 reactions.
The model file names no subsystems; reactions are grouped by the subsystem or pathway that their identifiers have in BiGG, VMH, KEGG or MetaCyc, so a group may be only a fragment of its pathway.

1. tyrosine transaminase, EC 2.6.1.1, 2.6.1.5, 2.6.1.57
   2-Oxoglutarate + L-Tyrosine ⇌ 3-(4-Hydroxyphenyl)pyruvate + L-Glutamate  (cytosol)

2. phenylalanine transaminase, EC 2.6.1.1, 2.6.1.5, 2.6.1.57
   2-Oxoglutarate + L-Phenylalanine ⇌ L-Glutamate + Phenylpyruvate  (cytosol)

3. shikimate kinase, EC 2.7.1.71
   ATP + Shikimate → ADP + H+ + Shikimate 5-phosphate  (cytosol)

4. chorismate synthase, EC 4.2.3.5
   5-O-(1-Carboxyvinyl)-3-phosphoshikimate → Phosphate + chorismate  (cytosol)

5. anthranilate synthase, EC 4.1.3.27
   L-Glutamine + chorismate → H+ + L-Glutamate + Pyruvate + Anthranilate  (cytosol)

6. anthranilate phosphoribosyltransferase, EC 2.4.2.18
   5-Phospho-alpha-D-ribose 1-diphosphate + Anthranilate → Diphosphate + N-(5-Phospho-D-ribosyl)anthranilate  (cytosol)

7. phosphoribosylanthranilate isomerase (irreversible), EC 5.3.1.24
   N-(5-Phospho-D-ribosyl)anthranilate → 1-(2-Carboxyphenylamino)-1-deoxy-D-ribulose 5-phosphate  (cytosol)

8. indole-3-glycerol-phosphate synthase, EC 4.1.1.48
   H+ + 1-(2-Carboxyphenylamino)-1-deoxy-D-ribulose 5-phosphate → CO2 + H2O + C'-(3-Indolyl)-glycerol 3-phosphate  (cytosol)

9. Tryptophan synthase (indoleglycerol phosphate), EC 4.1.2.8, 4.2.1.20
   C'-(3-Indolyl)-glycerol 3-phosphate → Glyceraldehyde 3-phosphate + Indole  (cytosol)

10. Tryptophan synthase (indole), EC 4.2.1.122, 4.2.1.20
   Indole + L-Serine ⇌ L-Tryptophan + H2O  (cytosol)

11. tryptophan synthase (indoleglycerol phosphate), EC 4.2.1.20
   L-Serine + C'-(3-Indolyl)-glycerol 3-phosphate → H2O + Glyceraldehyde 3-phosphate + L-Tryptophan  (cytosol)

12. chorismate mutase, EC 5.4.99.5
   chorismate → Prephenate  (cytosol)

13. prephenate dehydratase, EC 4.2.1.51, 4.2.1.91
   H+ + Prephenate → CO2 + H2O + Phenylpyruvate  (cytosol)

14. prephenate dehydrogenase, EC 1.3.1.12
   NAD+ + Prephenate → NADH + 3-(4-Hydroxyphenyl)pyruvate + CO2  (cytosol)

15. amidase, EC 3.5.1.4
   H2O + Indole-3-acetamide → Ammonium + Indole-3-acetate  (cytosol)

16. amidase, EC 3.5.1.11, 3.5.1.4
   H2O + 2-Phenylacetamide → Ammonium + Phenylacetic acid  (cytosol)

17. 3-deoxy-D-arabino-heptulosonate 7-phosphate synthetase, EC 2.5.1.54
   H2O + D-Erythrose 4-phosphate + Phosphoenolpyruvate → Phosphate + 2-Dehydro-3-deoxy-D-arabino-heptonate 7-phosphate  (cytosol)

18. 3-dehydroquinate synthase, EC 4.2.3.4
   2-Dehydro-3-deoxy-D-arabino-heptonate 7-phosphate → Phosphate + 3-Dehydroquinate  (cytosol)

19. 3-dehydroquinate dehydratase, irreversible, EC 4.2.1.10
   3-Dehydroquinate → H2O + 3-Dehydroshikimate  (cytosol)